blankName (saracardoso/Metabolic_Models): Bile acid biosynthesis (part 2 of 2)
Organism: Homo sapiens
230 reactions and 97 genes.

116. MAR01678, EC 1.1.1.50
   7alpha-hydroxy-5beta-cholestan-3-one + H+ + NADH => 5beta-cholestane-3alpha,7alpha-diol + NAD+  (cytosol)
   Genes: AKR1C4
   Evidence: PMID 1554355, 1591235, 3459552 Closed in the default model.

117. MAR01682, EC 1.14.13.15
   5beta-cholestane-3alpha,7alpha-diol + H+ + NADPH + O2 => 5beta-cholestane-3alpha,7alpha,26-triol + H2O + NADP+  (mitochondria)
   Genes: CYP27A1
   Evidence: PMID 1708392, 2019602, 9660774 Closed in the default model.

118. MAR01685, EC 1.14.13.15
   5beta-cholestane-3alpha,7alpha,26-triol + NADP+ => 3alpha,7alpha-dihydroxy-5beta-cholestan-26-al + H+ + NADPH  (mitochondria)
   Genes: CYP27A1
   Evidence: PMID 1708392, 9660774 Closed in the default model.

119. MAR01693, EC 1.14.13.15
   3alpha,7alpha-dihydroxy-5beta-cholestan-26-al + NADPH + O2 => 3alpha,7alpha-dihydroxy-5beta-cholestanate + H2O + NADP+  (mitochondria)
   Genes: CYP27A1
   Evidence: PMID 1708392, 9660774 Closed in the default model.

120. RE1807M (MAR02891), EC 1.14.13.67
   3alpha,7alpha-dihydroxy-5beta-cholestan-26-al + H2O + NADP+ => 3alpha,7alpha-dihydroxy-5beta-cholestanate + 2 H+ + NADPH  (mitochondria)
   Genes: CYP27A1
   Evidence: PMID 9660774 Closed in the default model.

121. 5-Beta-Cytochrome P450, Family 27, Subfamily A, Polypeptide 1 (MAR01567), EC 1.14.13.15
   5beta-cholestane-3alpha,7alpha,26-triol + H+ + NADPH + O2 => 3alpha,7alpha-dihydroxy-5beta-cholestan-26-al + 2 H2O + NADP+  (mitochondria)
   Genes: CYP27A1 Closed in the default model.

122. RE1804M (MAR02885), EC 1.5.3.11
   5beta-cholestane-3alpha,7alpha,26-triol + NAD+ => 3alpha,7alpha-dihydroxy-5beta-cholestan-26-al + H+ + NADH  (mitochondria)
   Genes: CYP27A1
   Evidence: PMID 9660774 Closed in the default model.

123. MAR01687, EC 1.14.15.15
   5beta-cholestane-3alpha,7alpha-diol + H+ + NADPH + O2 => 5beta-cholestane-3alpha,7alpha,27-triol + H2O + NADP+  (mitochondria)
   Genes: CYP27A1
   Evidence: PMID 11454857 Closed in the default model.

124. MAR01689, EC 1.14.15.15
   5beta-cholestane-3alpha,7alpha,27-triol + NAD+ => 3alpha,7alpha-dihydroxy-5beta-cholestan-27-al + H+ + NADH  (mitochondria)
   Genes: CYP27A1
   Evidence: PMID 9660774 Closed in the default model.

125. MAR01691, EC 1.14.13.15
   3alpha,7alpha-dihydroxy-5beta-cholestan-27-al + H2O + NADP+ => 3alpha,7alpha-dihydroxy-5beta-cholestanate + 2 H+ + NADPH  (mitochondria)
   Genes: CYP27A1
   Evidence: PMID 9660774 Closed in the default model.

126. MAR01699, EC 6.2.1.28, 6.2.1.7
   3alpha,7alpha-dihydroxy-5beta-cholestanate + ATP + CoA => 25(R)DHCA-CoA + AMP + PPi  (endoplasmic reticulum)
   Genes: SLC27A5 or SLC27A2
   Evidence: PMID 10198260, 12543708, 3183523

127. MAR01700, EC 6.2.1.28, 6.2.1.7
   3alpha,7alpha-dihydroxy-5beta-cholestanate + ATP + CoA => 25(R)DHCA-CoA + AMP + PPi  (peroxisome)
   Genes: SLC27A5 or SLC27A2
   Evidence: PMID 10198260, 12543708, 3183523

128. MAR01703, EC 5.1.99.4
   25(R)DHCA-CoA => 25(S)DHCA-CoA  (peroxisome)
   Genes: AMACR
   Evidence: PMID 7649182, 11060344, 10655068 Closed in the default model.

129. MAR01704, EC 1.17.99.3
   25(S)DHCA-CoA + O2 => 3alpha,7alpha-dihydroxy-5beta-cholest-24-enoyl-CoA + H2O2  (peroxisome)
   Genes: ACOX2
   Evidence: PMID 8943006, 8387517 Closed in the default model.

130. MAR01706, EC 4.2.1.107
   3alpha,7alpha-dihydroxy-5beta-cholest-24-enoyl-CoA + H2O => (24R,25R)3alpha,7alpha,24-trihydroxy-5beta-cholestanoyl-CoA  (peroxisome)
   Genes: ACAA1 and EHHADH and HSD17B4
   Evidence: PMID 8902629

131. MAR01708, EC 4.2.1.107
   (24R,25R)3alpha,7alpha,24-trihydroxy-5beta-cholestanoyl-CoA + NAD+ => 3alpha,7alpha-dihydroxy-24-oxo-5beta-cholestanoyl coa + H+ + NADH  (peroxisome)
   Genes: ACAA1 and EHHADH and HSD17B4
   Evidence: PMID 8902629

132. MAR01710, EC 2.3.1.176, 2.3.1.154
   3alpha,7alpha-dihydroxy-24-oxo-5beta-cholestanoyl coa + CoA => chenodeoxycholoyl-CoA + propanoyl-CoA  (peroxisome)
   Genes: ACAA1 or SCP2 or MYO5B
   Evidence: PMID 1703300, 10706581

133. MAR01720, EC 2.3.1.65
   chenodeoxycholoyl-CoA + taurine => CoA + taurochenodeoxycholate  (peroxisome)
   Genes: BAAT
   Evidence: PMID 12810727, 6884990

134. Bile Acid Coenzyme A: Amino Acid N-Acyltransferase (MAR00085), EC 2.3.1.65
   chenodeoxycholoyl-CoA + glycine => CoA + glycochenodeoxycholate  (peroxisome)
   Genes: BAAT Closed in the default model.

135. Hydroxysteroid (17-Beta) Dehydrogenase 4 (MAR01456)
   (24R,25R)3alpha,7alpha,24-trihydroxy-5beta-cholestanoyl-CoA + 2 H+ + 2 NADPH + O2 => 3alpha,7alpha-dihydroxy-5beta-cholest-24-enoyl-CoA + 3 H2O + 2 NADP+  (peroxisome)
   Genes: HSD17B4

136. Acyl-Coenzyme A Oxidase 2, Branched Chain (MAR00059), EC 1.3.3.6
   3alpha,7alpha-dihydroxy-5beta-cholest-24-enoyl-CoA + FADH2 + 0.5 O2 => (24R,25R)3alpha,7alpha,24-trihydroxy-5beta-cholestanoyl-CoA + FAD  (peroxisome)
   Genes: ACOX2
   Evidence: PMID 11181649 Closed in the default model.

137. Peroxisomal Thiolase 2 (MAR01711), EC 2.7.7.4
   7 3alpha,7alpha-dihydroxy-5beta-cholest-24-enoyl-CoA + 3 CO2 + 8 CoA + 2 H2O => 8 propanoyl-CoA + 7 Chenodeoxyglycocholoyl Coenzyme A  (peroxisome)
   Genes: SCP2
   Evidence: PMID 1703300

138. Bile Acid Coenzyme A: Amino Acid N-Acyltransferase (MAR00084), EC 2.3.1.65
   glycine + Chenodeoxyglycocholoyl Coenzyme A => CoA + glycochenodeoxycholate  (peroxisome)
   Genes: BAAT

139. Alpha-Methylacyl Coenzyme A Racemase (Reductase) (MAR00069), EC 5.1.99.4
   25(R)DHCA-CoA + 0.5 O2 => 3alpha,7alpha-dihydroxy-5beta-cholest-24-enoyl-CoA + H2O  (peroxisome)
   Genes: AMACR

140. Propionyl Coenzyme A C2-Trimethyltridecanoyltransferase (MAR02953), EC 2.3.1.154
   25(R)DHCA-CoA + CoA + O2 => chenodeoxycholoyl-CoA + H2O + propanoyl-CoA  (peroxisome)
   Genes: SCP2
   Evidence: PMID 10706581

141. MAR01727, EC 6.2.1.7
   AMP + chenodeoxycholoyl-CoA + PPi <=> ATP + chenodiol + CoA  (endoplasmic reticulum)
   Genes: SLC27A5 or SLC27A2
   Evidence: PMID 10749848, 10884298, 15026425, 438652, 6173037

142. MAR01735, EC 1.14.13.98
   cholesterol + H+ + NADPH + O2 => 24-hydroxycholesterol + H2O + NADP+  (cytosol)
   Genes: CYP46A1
   Evidence: PMID 14640697, 10377398

143. MAR01737, EC 1.14.13.99
   24-hydroxycholesterol + H+ + NADPH + O2 => cholest-5-ene-3beta,7alpha,24(S)-triol + H2O + NADP+  (cytosol)
   Genes: CYP39A1
   Evidence: PMID 10748047

144. MAR01738, EC 1.1.1.181
   cholest-5-ene-3beta,7alpha,24(S)-triol + NAD+ => 4-cholesten-7alpha,24(S)-diol-3-one + H+ + NADH  (cytosol)
   Genes: HSD3B7
   Evidence: PMID 12679481, 11067870

145. MAR01739, EC 1.14.13.95
   4-cholesten-7alpha,24(S)-diol-3-one + H+ + NADPH + O2 => 4-cholesten-7alpha,12alpha,24(S)-triol-3-one + H2O + NADP+  (cytosol)
   Genes: CYP8B1
   Evidence: PMID 10051404

146. MAR01740, EC 1.3.1.3
   4-cholesten-7alpha,12alpha,24(S)-triol-3-one + H+ + NADPH => 5beta-cholestan-7alpha,12alpha,24(S)-triol-3-one + NADP+  (cytosol)
   Genes: AKR1D1
   Evidence: PMID 7508385

147. MAR01742, EC 1.1.1.50
   5beta-cholestan-7alpha,12alpha,24(S)-triol-3-one + H+ + NADPH => 5beta-cholestan-3alpha,7alpha,12alpha,24(S)-tetrol + NADP+  (cytosol)
   Genes: AKR1C4
   Evidence: PMID 11158055

148. MAR01741, EC 1.3.1.3
   4-cholesten-7alpha,24(S)-diol-3-one + H+ + NADPH => 5beta-cholestan-7alpha,24(S)-diol-3-one + NADP+  (cytosol)
   Genes: AKR1D1
   Evidence: PMID 7508385

149. MAR01743, EC 1.1.1.50
   5beta-cholestan-7alpha,24(S)-diol-3-one + H+ + NADPH => 5beta-cholestan-3alpha,7alpha,24(S)-triol + NADP+  (cytosol)
   Genes: AKR1C4
   Evidence: PMID 11158055

150. MAR01746, EC 1.14.13.15
   5beta-cholestan-3alpha,7alpha,12alpha,24(S)-tetrol + H+ + NADPH + O2 => 5beta-cholestan-3alpha,7alpha,12alpha,24(S),27-pentol + H2O + NADP+  (mitochondria)
   Genes: CYP27A1
   Evidence: PMID 1708392, 2019602, 9660774

151. MAR01748, EC 1.14.13.15
   5beta-cholestan-3alpha,7alpha,12alpha,24(S),27-pentol + H+ + NADPH + O2 => 3alpha,7alpha,12alpha,24(S)-tetrahydroxy-5beta-cholestan-27-al + 2 H2O + NADP+  (mitochondria)
   Genes: CYP27A1
   Evidence: PMID 1708392, 9660774

152. MAR01750, EC 1.14.13.15
   3alpha,7alpha,12alpha,24(S)-tetrahydroxy-5beta-cholestan-27-al + NADPH + O2 => H2O + NADP+ + tetraHCA  (mitochondria)
   Genes: CYP27A1
   Evidence: PMID 1708392, 9660774

153. MAR01747, EC 1.14.13.15
   5beta-cholestan-3alpha,7alpha,24(S)-triol + H+ + NADPH + O2 => 5beta-cholestan-3alpha,7alpha,24(S),27-tetrol + H2O + NADP+  (mitochondria)
   Genes: CYP27A1
   Evidence: PMID 1708392, 2019602, 9660774

154. MAR01749, EC 1.14.13.15
   5beta-cholestan-3alpha,7alpha,24(S),27-tetrol + H+ + NADPH + O2 => 3alpha,7alpha,24(S)-trihydroxy-5beta-cholestan-27-al + 2 H2O + NADP+  (mitochondria)
   Genes: CYP27A1
   Evidence: PMID 1708392, 9660774

155. MAR01751, EC 1.14.13.15
   3alpha,7alpha,24(S)-trihydroxy-5beta-cholestan-27-al + NADPH + O2 => 3,7,24THCA + H2O + NADP+  (mitochondria)
   Genes: CYP27A1
   Evidence: PMID 1708392, 9660774

156. MAR01754, EC 6.2.1.7
   ATP + CoA + tetraHCA => 25(R)TetraHCA-CoA + AMP + PPi  (cytosol)
   Genes: SLC27A5 or SLC27A2
   Evidence: PMID 10479480, 10749848, 11980911

157. MAR01756, EC 6.2.1.7
   3,7,24THCA + ATP + CoA => 3,7,24THCA-CoA + AMP + PPi  (cytosol)
   Genes: SLC27A5 or SLC27A2
   Evidence: PMID 10479480, 10749848, 11980911

158. MAR01760, EC 5.1.99.4
   25(R)TetraHCA-CoA => (24R,25R)3alpha,7alpha,12alpha,24-tetrahydroxy-5beta-cholestanoyl-CoA  (peroxisome)
   Genes: AMACR
   Evidence: PMID 7649182, 11060344, 10655068

159. MAR01761, EC 5.1.99.4
   3,7,24THCA-CoA => (24R,25R)3alpha,7alpha,24-trihydroxy-5beta-cholestanoyl-CoA  (peroxisome)
   Genes: AMACR
   Evidence: PMID 7649182, 11060344, 10655068

160. MAR01762, EC 1.14.13.15
   cholesterol + H+ + NADPH + O2 => 27-hydroxycholesterol + H2O + NADP+  (mitochondria)
   Genes: CYP27A1
   Evidence: PMID 1708392 Closed in the default model.

161. MAR01765, EC 1.14.13.100
   27-hydroxycholesterol + H+ + NADPH + O2 => cholest-5-ene-3beta,7alpha,27-triol + H2O + NADP+  (cytosol)
   Genes: CYP7B1
   Evidence: PMID 10588945 Closed in the default model.

162. MAR01766, EC 1.1.1.181
   cholest-5-ene-3beta,7alpha,27-triol + NAD+ => 4-cholesten-7alpha,27-diol-3-one + H+ + NADH  (cytosol)
   Genes: HSD3B7
   Evidence: PMID 12679481, 11067870

163. MAR01767, EC 1.14.13.95
   4-cholesten-7alpha,27-diol-3-one + H+ + NADPH + O2 => 4-cholesten-7alpha,12alpha,27-triol-3-one + H2O + NADP+  (cytosol)
   Genes: CYP8B1
   Evidence: PMID 10051404 Closed in the default model.

164. MAR01768, EC 1.3.1.3
   4-cholesten-7alpha,12alpha,27-triol-3-one + H+ + NADPH => 5beta-cholestan-7alpha,12alpha,27-triol-3-one + NADP+  (cytosol)
   Genes: AKR1D1
   Evidence: PMID 7508385 Closed in the default model.

165. MAR01770, EC 1.1.1.50
   5beta-cholestan-7alpha,12alpha,27-triol-3-one + H+ + NADPH => 5beta-cholestane-3alpha,7alpha,12alpha,26-tetrol + NADP+  (cytosol)
   Genes: AKR1C4
   Evidence: PMID 11158055 Closed in the default model.

166. MAR01769, EC 1.3.1.3
   4-cholesten-7alpha,27-diol-3-one + H+ + NADPH => 5beta-cholestan-7alpha,27-diol-3-one + NADP+  (cytosol)
   Genes: AKR1D1
   Evidence: PMID 7508385

167. MAR01771, EC 1.1.1.50
   5beta-cholestan-7alpha,27-diol-3-one + H+ + NADPH => 5beta-cholestane-3alpha,7alpha,26-triol + NADP+  (cytosol)
   Genes: AKR1C4
   Evidence: PMID 11158055

168. MAR01776, EC 1.14.99.38
   cholesterol + H+ + NADPH + O2 => 25-hydroxycholesterol + H2O + NADP+  (endoplasmic reticulum)
   Genes: CH25H
   Evidence: PMID 9852097 Closed in the default model.

169. MAR01777, EC 1.14.13.100
   25-hydroxycholesterol + H+ + NADPH + O2 => cholest-5-ene-3beta,7alpha,25-triol + H2O + NADP+  (endoplasmic reticulum)
   Genes: CYP7B1
   Evidence: PMID 10588945 Closed in the default model.

170. MAR01781, EC 1.14.99.38
   cholesterol + H+ + NADPH + O2 => 20-hydroxycholesterol + H2O + NADP+  (endoplasmic reticulum)
   Genes: CH25H
   Evidence: PMID 9852097 Closed in the default model.

171. MAR01783, EC 1.1.1.145, 5.3.3.1
   20-hydroxycholesterol + NAD+ => 7alpha-hydroxycholest-4-en-3-one + H+ + NADH  (endoplasmic reticulum)
   Genes: HSD3B1 or HSD3B2
   Evidence: PMID 11067870, 11454857, 10599696, 1401999 Closed in the default model.

172. MAR01784, EC 1.14.99.38
   cholesterol + H+ + NADPH + O2 => 26-hydroxycholesterol + H2O + NADP+  (mitochondria)
   Genes: CH25H
   Evidence: PMID 9852097 Closed in the default model.

173. RE2814M (MAR03259), EC 3.5.1.14
   26-hydroxycholesterol + NAD+ => H+ + NADH + 7alpha-hydroxycholest-4-en-3-one  (mitochondria) Closed in the default model.

174. MAR01785, EC 1.14.99.38
   cholesterol + H+ + NADPH + O2 => 26-hydroxycholesterol + H2O + NADP+  (endoplasmic reticulum)
   Genes: CH25H
   Evidence: PMID 9852097 Closed in the default model.

175. MAR01787
   26-hydroxycholesterol + NAD+ => 7alpha-hydroxycholest-4-en-3-one + H+ + NADH  (endoplasmic reticulum) Closed in the default model.

176. Oxysterol 7Alpha-Hydroxylase (MAR01574)
   26-hydroxycholesterol + H+ + NADPH + O2 => H2O + NADP+ + cholest-5-ene-3beta,7alpha,27-triol  (endoplasmic reticulum)
   Genes: CYP7B1 Closed in the default model.

177. MAR01786, EC 1.14.99.38
   cholesterol + H+ + NADPH + O2 => 26-hydroxycholesterol + H2O + NADP+  (cytosol)
   Genes: CH25H
   Evidence: PMID 9852097

178. MAR01797, EC 1.14.13.-
   26-hydroxycholesterol + H+ + NADPH + O2 => cholest-5-ene-3beta,7alpha,27-triol + H2O + NADP+  (cytosol)
   Genes: CYP2E1 or CYP27A1
   Evidence: PMID 11181760, 11067870, 11454857 Closed in the default model.

179. MAR01810, EC 1.14.13.67
   5beta-cholestan-3alpha,7alpha,12alpha-triol + H+ + NADPH + O2 => 5beta-cholestane-3alpha,7alpha,12alpha,25-tetrol + H2O + NADP+  (endoplasmic reticulum)
   Genes: CYP3A4
   Evidence: PMID 11454857, 9931427, 10706592

180. MAR01811, EC 1.14.13.15
   5beta-cholestane-3alpha,7alpha,12alpha,25-tetrol + H+ + NADPH + O2 => 5beta-cholestane-3alpha,7alpha,12alpha,24s,25-pentol + H2O + NADP+  (endoplasmic reticulum)
   Genes: CYP27A1
   Evidence: PMID 11454857

181. MAR01813, EC 1.1.1.-
   3alpha,7alpha,12alpha,25-tetrahydroxy-5beta-cholestane-24-one + H+ + NADPH <=> 5beta-cholestane-3alpha,7alpha,12alpha,24s,25-pentol + NADP+  (endoplasmic reticulum)
   Genes: HSD17B14 or HSD3B7 or DHRS2 or HTATIP2 or RDH10 or MDH1B or RDH12 or CBR4 or CTBP1 or RDH13 or BDH2 or HSD11B1L or SDR9C7 or SDR16C5 or HSD11B2 or SDR42E2 or SDR42E1 or WWOX or AKR1C1 or ADH5 or AKR1B10 or HSD17B11 or AKR1C4 or HSD17B8 or AKR1B15 or RDH14
   Evidence: PMID 9931427, 10706592

182. MAR01831, EC 1.14.13.17
   cholate + H2O + NADP+ => 3alpha,12alpha-dihydroxy-5beta-cholanate + H+ + NADPH + O2  (endoplasmic reticulum)
   Genes: CYP7A1
   Evidence: PMID 12393855, 11344576

183. MAR01833, EC 6.2.1.7
   3alpha,12alpha-dihydroxy-5beta-cholanate + ATP + CoA <=> AMP + deoxycholoyl-CoA + PPi  (endoplasmic reticulum)
   Genes: SLC27A5 or SLC27A2
   Evidence: PMID 6639941

184. UDP-Glucuronosyltransferase (UGT) ER (deoxycholic acid) (MAR12188), EC 2.4.1.17
   3alpha,12alpha-dihydroxy-5beta-cholanate + UDP-glucuronate => UDP + Deoxycholic acid-24glucuronide, CDA-24G  (endoplasmic reticulum)
   Genes: UGT2B7 or UGT2A1
   Evidence: PMID 23756265, 21995321 Closed in the default model.

185. UDP-Glucuronosyltransferase (UGT) ER (deoxycholic acid) (MAR12192), EC 2.4.1.17
   3alpha,12alpha-dihydroxy-5beta-cholanate + UDP-glucuronate => UDP + Deoxycholic acid-3glucuronide, CDA-3G  (endoplasmic reticulum)
   Genes: UGT2B7 or UGT2A1
   Evidence: PMID 23756265, 21995321 Closed in the default model.

186. MAR01840, EC 1.14.13.95
   H+ + lithocholate + NADPH + O2 => 3alpha,12alpha-dihydroxy-5beta-cholanate + H2O + NADP+  (endoplasmic reticulum)
   Genes: CYP8B1
   Evidence: PMID 11980911 Closed in the default model.

187. MAR01842, EC 6.2.1.-, 2.3.1.65
   AMP + H+ + PPi + taurolithocholate => ATP + lithocholate + taurine  (peroxisome)
   Genes: BAAT
   Evidence: PMID 11980911, 11980911 Closed in the default model.

188. MAR01846, EC 2.8.2.14
   glycolithocholate + PAPS => H+ + PAP + sulfoglycolithocholate  (cytosol)
   Genes: SULT2A1 Closed in the default model.

189. MAR03908, EC 1.13.11.20
   cysteine + O2 => 3-sulfinoalanine + 2 H+  (cytosol)
   Genes: CDO1
   Evidence: PMID 7524679

190. MAR03910, EC 4.1.1.15, 4.1.1.29
   3-sulfinoalanine + 2 H+ => CO2 + hypotaurine  (cytosol)
   Genes: GAD1 or GAD2 or CSAD
   Evidence: PMID 1516767, 6128735, 6956856 Closed in the default model.

191. MAR08063
   2 3-sulfinoalanine + 2 H+ + O2 => 2 L-cysteate  (cytosol)

192. MAR08065, EC 4.1.1.15, 4.1.1.29
   H+ + L-cysteate => CO2 + taurine  (cytosol)
   Genes: GAD1 or GAD2 or CSAD Closed in the default model.

193. MAR04679, EC 1.13.11.19
   cysteamine + O2 => H+ + hypotaurine  (cytosol)
   Genes: ADO
   Evidence: PMID 17153586, 17581819, 3657558

194. MAR08064
   2 3-sulfinoalanine + 2 H+ + O2 => 2 L-cysteate  (mitochondria)

195. Cytochrome P450, Family 46, Subfamily A, Polypeptide 1 (MAR01571)
   cholesterol + H+ + NADPH + O2 => H2O + NADP+ + 24-hydroxycholesterol  (endoplasmic reticulum)
   Genes: CYP46A1

196. Oxysterol 7-Alpha-Hydroxylase (MAR01569), EC 1.14.13.15
   H+ + NADPH + O2 + 24-hydroxycholesterol => H2O + NADP+ + cholest-5-ene-3beta,7alpha,24(S)-triol  (endoplasmic reticulum)
   Genes: CYP39A1

197. Steroid Delta-Isomerase (MAR02881), EC 5.3.3.1
   NAD+ + 20-hydroxycholesterol => H+ + NADH + 7alpha-hydroxycholest-4-en-3-one  (mitochondria)
   Genes: HSD3B1 or HSD3B2
   Evidence: PMID 10599696, 11067870, 11454857, 1401999 Closed in the default model.

198. 3Alpha-Hydroxysteroid 3-Dehydrogenase (Si-Specific) (MAR02895), EC 1.1.1.50
   5beta-cholestane-3alpha,7alpha-diol + 2 NADP+ => 2 H+ + 2 NADPH + 7alpha-hydroxycholest-4-en-3-one  (mitochondria)
   Evidence: PMID 11454857 Closed in the default model.

199. Formation of 7-Ketolithocholate (MAR10448)
   H+ + NADPH + O2 + Chenodeoxycholate => 2 H2O + NADP+ + 7-Ketolithocholate  (cytosol)
   Evidence: PMID 11344576, 6631218 Closed in the default model.

200. Formation of Ursodeoxycholate (MAR10449)
   H+ + NADPH + 7-Ketolithocholate => NADP+ + ursodeoxycholate  (cytosol)
   Evidence: PMID 11344576, 6631218

201. Formation of Ursodeoxycholyl Coa (MAR10450)
   ATP + CoA + ursodeoxycholate => AMP + PPi + Ursodeoxycholyl Coenzyme A  (cytosol)
   Evidence: PMID 11344576, 6631218

202. Ursodeoxycholic acid sulfotransferase (MAR12305), EC 2.8.2.14
   PAPS + ursodeoxycholate => H+ + PAP + Ursodeoxycholic acid 3-sulfate  (cytosol)
   Genes: SULT2A1
   Evidence: PMID 16949895, 19131563, 25210150

203. MAR10128
   ATP + CoA + ursodeoxycholate => AMP + PPi + ursodeoxycholoyl-CoA  (cytosol) Closed in the default model.

204. MAR10129
   H2O + ursodeoxycholoyl-CoA => CoA + H+ + ursodeoxycholate  (cytosol) Closed in the default model.

205. 3-dehydro-chenodehydroxycholic acid formation (MAR12146), EC 1.14.13.97
   H+ + NADPH + O2 + Chenodeoxycholate => 2 H2O + NADP+ + 3-Dehydrochenodeoxychollyc acid; 7oxo-3alpha-hydroxy-5beta-cholan-24-oic acid  (cytosol)
   Genes: CYP3A4
   Evidence: PMID 15708356, 17263554 Closed in the default model.

206. UDP-Glucuronosyltransferase (UGT) (cholic acid) (MAR12168), EC 2.4.1.17
   cholate + UDP-glucuronate => UDP + Cholic acid-24glucuronide, CA-24G  (endoplasmic reticulum)
   Genes: UGT2A1
   Evidence: PMID 10529008, 8244999, 21995321, 23756265 Closed in the default model.

207. UDP-Glucuronosyltransferase (UGT) cytosolic (chenodeoxycholic acid) (MAR12174), EC 2.4.1.17
   UDP-glucuronate + Chenodeoxycholate => UDP + Chenodeoxycholic acid-24glucuronide, CDCA-24G  (cytosol)
   Genes: UGT2A3 or UGT2A1 or UGT1A3
   Evidence: PMID 17058234, 23756265, 25210150 Closed in the default model.

208. UDP-Glucuronosyltransferase (UGT) (chenodeoxycholic acid) (MAR12175), EC 2.4.1.17
   UDP-glucuronate + Chenodeoxycholate => UDP + Chenodeoxycholic acid-24glucuronide, CDCA-24G  (endoplasmic reticulum)
   Genes: UGT2A3 or UGT2A1 or UGT1A3
   Evidence: PMID 17058234, 23756265, 25210150 Closed in the default model.

209. UDP-Glucuronosyltransferase (UGT) cytosolic (chenodeoxycholic acid) (MAR12178), EC 2.4.1.17
   UDP-glucuronate + Chenodeoxycholate => UDP + Chenodeoxycholic acid-3glucuronide, CDCA-3G  (cytosol)
   Genes: UGT2A3 or UGT2B7 or UGT2A1
   Evidence: PMID 17058234, 23756265, 25210150, 16749861, 10529008 Closed in the default model.

210. UDP-Glucuronosyltransferase (UGT) ER (chenodeoxycholic acid) (MAR12179), EC 2.4.1.17
   UDP-glucuronate + Chenodeoxycholate => UDP + Chenodeoxycholic acid-3glucuronide, CDCA-3G  (endoplasmic reticulum)
   Genes: UGT2A3 or UGT2B7 or UGT2A1
   Evidence: PMID 17058234, 23756265, 25210150, 16749861, 10529008 Closed in the default model.

211. Chenodeoxycholic acid 6alpha-hydroxylase (MAR12183), EC 1.14.13.97
   H+ + NADPH + O2 + Chenodeoxycholate => H2O + NADP+ + Hyocholic acid; gamma-Muricholate  (cytosol)
   Genes: CYP3A4
   Evidence: PMID 10216279, 17263554 Closed in the default model.

212. UDP-Glucuronosyltransferase (UGT) cytosolic (hyocholic acid) (MAR12246), EC 2.4.1.17
   UDP-glucuronate + Hyocholic acid; gamma-Muricholate => UDP + Hyocholic acid-24glucuronide, HCA-24G  (cytosol)
   Genes: UGT2A3 or UGT2B7 or UGT2A1
   Evidence: PMID 10529008, 8244999, 21995321, 23756265 Closed in the default model.

213. UDP-Glucuronosyltransferase (UGT) cytosolic (hyocholic acid) (MAR12250), EC 2.4.1.17
   UDP-glucuronate + Hyocholic acid; gamma-Muricholate => UDP + Hyocholic acid-6glucuronide, HCA-6G  (cytosol)
   Genes: UGT2B4 or UGT2B7
   Evidence: PMID 10529008, 8244999, 23756265 Closed in the default model.

214. UDP-Glucuronosyltransferase (UGT) (hyocholic acid) (MAR12247), EC 2.4.1.17
   UDP-glucuronate + Hyocholic acid; gamma-Muricholate => UDP + Hyocholic acid-24glucuronide, HCA-24G  (endoplasmic reticulum)
   Genes: UGT2A3 or UGT2B7 or UGT2A1
   Evidence: PMID 10529008, 8244999, 21995321, 23756265 Closed in the default model.

215. UDP-Glucuronosyltransferase (UGT) ER (hyocholic acid) (MAR12251), EC 2.4.1.17
   UDP-glucuronate + Hyocholic acid; gamma-Muricholate => UDP + Hyocholic acid-6glucuronide, HCA-6G  (endoplasmic reticulum)
   Genes: UGT2B4 or UGT2B7
   Evidence: PMID 10529008, 8244999, 23756265 Closed in the default model.

216. UDP-Glucuronosyltransferase (UGT) (hyodeoxycholic acid) (MAR12255), EC 2.4.1.17
   UDP-glucuronate + hyodeoxycholate => H+ + UDP + Hyodeoxycholic acid-24glucuronide, HDCA-24G  (endoplasmic reticulum)
   Genes: UGT2A3 or UGT2A1 or UGT1A3
   Evidence: PMID 10529008, 8244999, 21995321, 23756265 Closed in the default model.

217. UDP-Glucuronosyltransferase (UGT) ER (hyodeoxycholic acid) (MAR12259), EC 2.4.1.17
   UDP-glucuronate + hyodeoxycholate => H+ + UDP + Hyodeoxycholic acid-6glucuronide, HDCA-6G  (endoplasmic reticulum)
   Genes: UGT2A3 or UGT2B4 or UGT2B7 or UGT2A1
   Evidence: PMID 10529008, 8244999, 23756265 Closed in the default model.

218. UDP-Glucuronosyltransferase (UGT) ER (lithocholic acid) (MAR12273), EC 2.4.1.17
   lithocholate + UDP-glucuronate => UDP + Lithocholic acid-24glucuronide, CDCA-24G  (endoplasmic reticulum)
   Genes: UGT2A3 or UGT2B7 or UGT2A1 or UGT1A3
   Evidence: PMID 17058234, 23756265, 25210150 Closed in the default model.

219. UDP-Glucuronosyltransferase (UGT) ER (lithocholic acid) (MAR12277), EC 2.4.1.17
   lithocholate + UDP-glucuronate => UDP + Lithocholic acid-3glucuronide, CDCA-3G  (endoplasmic reticulum)
   Genes: UGT2A3 or UGT2B7 or UGT2A1
   Evidence: PMID 17058234, 23756265, 25210150, 16749861, 10529008, 21995321 Closed in the default model.

220. Taurodeoxycholic acid sulfotransferase (MAR12293), EC 2.8.2.14
   PAPS + taurodeoxycholate => H+ + PAP + Taurodeoxycholic acid 3-sulfate  (cytosol)
   Genes: SULT2A1
   Evidence: PMID 16949895, 19131563, 25210150 Closed in the default model.

221. MAR10080
   ATP + CoA + alpha-muricholic acid => AMP + PPi + alpha-muricholoyl-CoA  (cytosol)
   Evidence: PMID 17404808, 19498215 Closed in the default model.

222. MAR10092
   H2O + alpha-muricholoyl-CoA => CoA + H+ + alpha-muricholic acid  (cytosol)
   Evidence: PMID 12810727, 6884990 Closed in the default model.

223. MAR10094, EC 6.2.1.7
   ATP + CoA + beta-muricholic acid => AMP + PPi + beta-muricholoyl-CoA  (cytosol)
   Evidence: PMID 12810727, 6884990 Closed in the default model.

224. MAR10095
   H2O + beta-muricholoyl-CoA => CoA + H+ + beta-muricholic acid  (cytosol)
   Evidence: PMID 12810727, 6884990 Closed in the default model.

225. MAR10097, EC 6.2.1.7
   ATP + CoA + omega-muricholic acid => AMP + PPi + omega-muricholoyl-CoA  (cytosol)
   Evidence: PMID 12810727, 6884990 Closed in the default model.

226. MAR10098
   H2O + omega-muricholoyl-CoA => CoA + H+ + omega-muricholic acid  (cytosol)
   Evidence: PMID 12810727, 6884990 Closed in the default model.

227. MAR10105, EC 6.2.1.7
   ATP + CoA + hyocholic acid => AMP + PPi + hyocholoyl-CoA  (cytosol)
   Evidence: PMID 12810727, 6884990 Closed in the default model.

228. MAR10106
   H2O + hyocholoyl-CoA => CoA + H+ + hyocholic acid  (cytosol)
   Evidence: PMID 12810727, 6884990 Closed in the default model.

229. MAR10111, EC 6.2.1.7
   ATP + CoA + dehydrocholic acid => AMP + PPi + dehydrocholoyl-CoA  (cytosol)
   Evidence: PMID 12810727, 6884990 Closed in the default model.

230. MAR10112
   H2O + dehydrocholoyl-CoA => CoA + H+ + dehydrocholic acid  (cytosol)
   Evidence: PMID 12810727, 6884990 Closed in the default model.